fluoroacetate and fluorothreonine biosynthesis in an organism or community that the file does not name
Subsystem of GCA_002925905.1 (dienerlab/2026_strain_course), a genome-scale metabolic model of an organism or community that the file does not name. It holds 12 reactions and 12 genes.

1. Adenosine:phosphate alpha-D-ribosyltransferase (rxn01138_c0), EC 2.4.2.1
   Phosphate + Adenosine ⇌ Adenine + Ribose 1-phosphate  (cytosol)
   Genes: PRDB01000001_1_933 or PRDB01000005_1_138 or PRDB01000009_1_8

2. Deoxyadenosine:orthophosphate ribosyltransferase (rxn01859_c0), EC 2.4.2.1
   Phosphate + Deoxyadenosine ⇌ Adenine + deoxyribose-1-phosphate  (cytosol)
   Genes: PRDB01000001_1_933 or PRDB01000005_1_138 or PRDB01000009_1_8

3. Deoxyguanosine:orthophosphate ribosyltransferase (rxn01446_c0), EC 2.4.2.2, 2.4.2.4
   Phosphate + Deoxyguanosine ⇌ Guanine + deoxyribose-1-phosphate  (cytosol)
   Genes: PRDB01000001_1_931 or PRDB01000001_1_933 or PRDB01000005_1_138 or PRDB01000009_1_8

4. guanosine:phosphate alpha-D-ribosyltransferase (rxn01548_c0), EC 2.4.2.1
   Phosphate + Guanosine ⇌ Ribose 1-phosphate + Guanine  (cytosol)
   Genes: PRDB01000001_1_933 or PRDB01000005_1_138 or PRDB01000009_1_8

5. inosine:phosphate alpha-D-ribosyltransferase (rxn01358_c0), EC 2.4.2.1
   Phosphate + Inosine ⇌ Ribose 1-phosphate + HYXN  (cytosol)
   Genes: PRDB01000001_1_933 or PRDB01000005_1_138 or PRDB01000009_1_8

6. Deoxyinosine:orthophosphate ribosyltransferase (rxn01985_c0), EC 2.4.2.2, 2.4.2.4
   Phosphate + Deoxyinosine ⇌ HYXN + deoxyribose-1-phosphate  (cytosol)
   Genes: PRDB01000001_1_931 or PRDB01000001_1_933 or PRDB01000005_1_138 or PRDB01000009_1_8

7. deoxyuridine:orthophosphate 2-deoxy-D-ribosyltransferase (rxn01799_c0), EC 2.4.2.2, 2.4.2.4
   Phosphate + Deoxyuridine ⇌ Uracil + deoxyribose-1-phosphate  (cytosol)
   Genes: PRDB01000001_1_931 or PRDB01000001_1_933 or PRDB01000005_1_138 or PRDB01000009_1_8

8. purine-nucleoside:phosphate ribosyltransferase (rxn01684_c0), EC 2.4.2.1
   Phosphate + Nebularine ⇌ Ribose 1-phosphate + Purine  (cytosol)
   Genes: PRDB01000001_1_933 or PRDB01000005_1_138 or PRDB01000009_1_8

9. N-Ribosylnicotinamide:orthophosphate ribosyltransferase (rxn01646_c0), EC 2.4.2.1
   Phosphate + N-Ribosylnicotinamide → H+ + Ribose 1-phosphate + Nicotinamide  (cytosol)
   Genes: PRDB01000001_1_933 or PRDB01000005_1_138 or PRDB01000009_1_8

10. Nicotinate D-ribonucleoside:orthophosphate ribosyltransferase (rxn01647_c0), EC 2.4.2.1
   Phosphate + Nicotinate D-ribonucleoside → H+ + Ribose 1-phosphate + Niacin  (cytosol)
   Genes: PRDB01000001_1_933 or PRDB01000005_1_138 or PRDB01000009_1_8

11. Xanthosine:orthophosphate ribosyltransferase (rxn01649_c0), EC 2.4.2.1
   Phosphate + Xanthosine → Ribose 1-phosphate + XAN  (cytosol)
   Genes: PRDB01000001_1_933 or PRDB01000005_1_138 or PRDB01000009_1_8

12. fluoroacetaldehyde:NAD+ oxidoreductase (rxn04951_c0), EC 1.2.1.69
   H2O + NAD + Fluoroacetaldehyde ⇌ 2 H+ + NADH + HFA  (cytosol)
   Genes: PRDB01000001_1_1227 or PRDB01000001_1_880 or PRDB01000002_1_49 or PRDB01000005_1_69 or PRDB01000007_1_26 or PRDB01000007_1_68 or PRDB01000008_1_181 or PRDB01000011_1_191

Genes: PRDB01000001_1_933, PRDB01000005_1_138, PRDB01000009_1_8, PRDB01000001_1_931, PRDB01000001_1_1227, PRDB01000001_1_880, PRDB01000002_1_49, PRDB01000005_1_69, PRDB01000007_1_26, PRDB01000007_1_68, PRDB01000008_1_181, PRDB01000011_1_191